2-Oxocarboxylic acid metabolism - Xanthomonas bundabergensis
KEGG pathway xbn01210
Organism: Xanthomonas bundabergensis (Prokaryotes > Bacteria > other Gammaproteobacteria > Xanthomonas)
The steps and any description are KEGG's general ones. This genome's genes are matched to them by orthology.
Only part of this genome's gene assignments is listed here.
Class: Pathway map

Valine/isoleucine biosynthesis, pyruvate => valine / 2-oxobutanoate => isoleucine (module M00019, complete in this genome)
1) Pyruvate => (S)-2-Acetolactate. (S)-2-Acetolactate + CO2 <=> 2 Pyruvate (R00226, EC 2.2.1.6). Catalysed by acetolactate synthase I/II/III large subunit: ilvG (AB3X10_04645).
2) (S)-2-Acetolactate <=> 3-Hydroxy-3-methyl-2-oxobutanoic acid (R05071, EC 1.1.1.86). Catalysed by ketol-acid reductoisomerase: ilvC (AB3X10_04650).
3) 3-Hydroxy-3-methyl-2-oxobutanoic acid => (R)-2,3-Dihydroxy-3-methylbutanoate. (R)-2,3-Dihydroxy-3-methylbutanoate + NADP+ <=> 3-Hydroxy-3-methyl-2-oxobutanoic acid + NADPH + H+ (R04440, EC 1.1.1.86). Catalysed by ketol-acid reductoisomerase: ilvC.
* Alternative to steps 2-3: (S)-2-Acetolactate => (R)-2,3-Dihydroxy-3-methylbutanoate. (R)-2,3-Dihydroxy-3-methylbutanoate + NADP+ <=> (S)-2-Acetolactate + NADPH + H+ (R04439, EC 1.1.1.86). Catalysed by ketol-acid reductoisomerase: ilvC.
4) (R)-2,3-Dihydroxy-3-methylbutanoate => 3-Methyl-2-oxobutanoic acid. (R)-2,3-Dihydroxy-3-methylbutanoate <=> 3-Methyl-2-oxobutanoic acid + H2O (R04441, EC 4.2.1.9). Catalysed by dihydroxy-acid dehydratase: ilvD (AB3X10_02055).
5) 3-Methyl-2-oxobutanoic acid <=> L-Valine. Reaction R01214.
6) New starting compound: 2-Oxobutanoate => (S)-2-Aceto-2-hydroxybutanoate. Pyruvate + 2-Oxobutanoate <=> (S)-2-Aceto-2-hydroxybutanoate + CO2 (R08648, EC 2.2.1.6). Catalysed by acetolactate synthase I/II/III large subunit: ilvG.
7) (S)-2-Aceto-2-hydroxybutanoate <=> (R)-3-Hydroxy-3-methyl-2-oxopentanoate (R05069, EC 1.1.1.86). Catalysed by ketol-acid reductoisomerase: ilvC.
8) (R)-3-Hydroxy-3-methyl-2-oxopentanoate => (R)-2,3-Dihydroxy-3-methylpentanoate. (R)-2,3-Dihydroxy-3-methylpentanoate + NADP+ <=> (R)-3-Hydroxy-3-methyl-2-oxopentanoate + NADPH + H+ (R05068, EC 1.1.1.86). Catalysed by ketol-acid reductoisomerase: ilvC.
9) (R)-2,3-Dihydroxy-3-methylpentanoate => (S)-3-Methyl-2-oxopentanoic acid. (R)-2,3-Dihydroxy-3-methylpentanoate <=> (S)-3-Methyl-2-oxopentanoic acid + H2O (R05070, EC 4.2.1.9). Catalysed by dihydroxy-acid dehydratase: ilvD.
10) (S)-3-Methyl-2-oxopentanoic acid <=> L-Isoleucine. Reaction R02199.

Citrate cycle, first carbon oxidation, oxaloacetate => 2-oxoglutarate (module M00010, complete in this genome)
1) Oxaloacetate + Acetyl-CoA => Citrate. Citrate + CoA <=> Acetyl-CoA + H2O + Oxaloacetate (R00351, EC 2.3.3.5). Catalysed by 2-methylcitrate synthase: prpC (AB3X10_16860).
2) Citrate => Isocitrate. Citrate <=> cis-Aconitate + H2O (R01325, EC 4.2.1.3). Catalysed by aconitate hydratase 2 / 2-methylisocitrate dehydratase: acnB (AB3X10_12255); aconitate hydratase A / 2-methylisocitrate dehydratase: acnA (AB3X10_12270). Then: Isocitrate <=> cis-Aconitate + H2O (R01900, EC 4.2.1.3). Catalysed by aconitate hydratase 2 / 2-methylisocitrate dehydratase: acnB; aconitate hydratase A / 2-methylisocitrate dehydratase: acnA. Alternatively: Citrate <=> Isocitrate (R01324, EC 4.2.1.3). Catalysed by aconitate hydratase 2 / 2-methylisocitrate dehydratase: acnB; aconitate hydratase A / 2-methylisocitrate dehydratase: acnA.
3) Isocitrate => 2-Oxoglutarate. Isocitrate + NAD+ <=> 2-Oxoglutarate + CO2 + NADH + H+ (R00709, EC 1.1.1.41). Catalysed by isocitrate dehydrogenase (NAD+): AB3X10_17245.

Leucine biosynthesis, 2-oxoisovalerate => 2-oxoisocaproate (module M00432, complete in this genome)
1) 3-Methyl-2-oxobutanoic acid + Acetyl-CoA => alpha-Isopropylmalate. Reaction R01213.
2) alpha-Isopropylmalate => (2R,3S)-3-Isopropylmalate. alpha-Isopropylmalate <=> 2-Isopropylmaleate + H2O (R03968, EC 4.2.1.33). Catalysed by 3-isopropylmalate/(R)-2-methylmalate dehydratase large subunit: leuC (AB3X10_04625); 3-isopropylmalate/(R)-2-methylmalate dehydratase small subunit: leuD (AB3X10_04615). Then: (2R,3S)-3-Isopropylmalate <=> 2-Isopropylmaleate + H2O (R04001, EC 4.2.1.33). Catalysed by 3-isopropylmalate/(R)-2-methylmalate dehydratase large subunit: leuC; 3-isopropylmalate/(R)-2-methylmalate dehydratase small subunit: leuD.
3) (2R,3S)-3-Isopropylmalate => 4-Methyl-2-oxopentanoate. (2R,3S)-3-Isopropylmalate + NAD+ <=> (2S)-2-Isopropyl-3-oxosuccinate + NADH + H+ (R04426, EC 1.1.1.85). Catalysed by 3-isopropylmalate dehydrogenase: leuB (AB3X10_04610). Then: 4-Methyl-2-oxopentanoate + CO2 <=> (2S)-2-Isopropyl-3-oxosuccinate (R01652). Non-enzymatic.

Isoleucine biosynthesis, pyruvate => 2-oxobutanoate (module M00535, partly present)
1) Pyruvate => (R)-2-Methylmalate. Reaction R07399.
2) (R)-2-Methylmalate => 2-Methylmaleate. (R)-2-Methylmalate <=> 2-Methylmaleate + H2O (R03896, EC 4.2.1.35). Catalysed by 3-isopropylmalate/(R)-2-methylmalate dehydratase large subunit: leuC; 3-isopropylmalate/(R)-2-methylmalate dehydratase small subunit: leuD.
3) 2-Methylmaleate => D-erythro-3-Methylmalate. 2-Methylmaleate + H2O <=> D-erythro-3-Methylmalate (R03898, EC 4.2.1.35). Catalysed by 3-isopropylmalate/(R)-2-methylmalate dehydratase large subunit: leuC; 3-isopropylmalate/(R)-2-methylmalate dehydratase small subunit: leuD.
4) D-erythro-3-Methylmalate => 2-Oxobutanoate. 2-Oxobutanoate + CO2 + NADH + H+ <=> D-erythro-3-Methylmalate + NAD+ (R00994, EC 1.1.1.85). Catalysed by 3-isopropylmalate dehydrogenase: leuB.

Further reactions
* N-Acetyl-L-glutamate 5-phosphate => N-Acetyl-L-glutamate 5-semialdehyde. N-Acetyl-L-glutamate 5-semialdehyde + Orthophosphate + NADP+ <=> N-Acetyl-L-glutamate 5-phosphate + NADPH + H+ (R03443, EC 1.2.1.38). Catalysed by N-acetyl-gamma-glutamyl-phosphate reductase: argC (AB3X10_14035).
* L-Aspartate 4-semialdehyde => L-2,4-Diaminobutanoate. L-Glutamate + L-Aspartate 4-semialdehyde <=> 2-Oxoglutarate + L-2,4-Diaminobutanoate (R06977, EC 2.6.1.76). Catalysed by diaminobutyrate-2-oxoglutarate transaminase: ectB (AB3X10_11310).
* 2-Oxoglutarate => Succinyl-CoA. 2-Oxoglutarate + CoA + NAD+ <=> Succinyl-CoA + CO2 + NADH + H+ (R08549, EC 1.2.1.105). Catalysed by dihydrolipoyl dehydrogenase: lpdA (AB3X10_10015), lpdA (AB3X10_19535); 2-oxoglutarate dehydrogenase E2 component (dihydrolipoamide succinyltransferase): sucB (AB3X10_10020).
* 2-Oxoadipate => Glutaryl-CoA. 2-Oxoadipate + CoA + NAD+ <=> Glutaryl-CoA + CO2 + NADH + H+ (R01933, EC 1.2.1.-). Catalysed by dihydrolipoyl dehydrogenase: lpdA; 2-oxoglutarate dehydrogenase E2 component (dihydrolipoamide succinyltransferase): sucB.
* Pyruvate => Acetyl-CoA. Pyruvate + CoA + NAD+ <=> Acetyl-CoA + CO2 + NADH + H+ (R00209, EC 1.2.1.104). Catalysed by pyruvate dehydrogenase E1 component: aceE (AB3X10_20300); dihydrolipoyl dehydrogenase: lpdA; pyruvate dehydrogenase E2 component (dihydrolipoyllysine-residue acetyltransferase): aceF (AB3X10_19540).
* 3-Methyl-2-oxobutanoic acid => 2-Methylpropanoyl-CoA. 3-Methyl-2-oxobutanoic acid + CoA + NAD+ <=> 2-Methylpropanoyl-CoA + CO2 + NADH + H+ (R01210, EC 1.2.1.25). Catalysed by 2-oxoisovalerate dehydrogenase E1 component subunit alpha: pdhA (AB3X10_20970); dihydrolipoyl dehydrogenase: lpdA.
* (S)-3-Methyl-2-oxopentanoic acid => (S)-2-Methylbutanoyl-CoA. (S)-3-Methyl-2-oxopentanoic acid + CoA + NAD+ <=> (S)-2-Methylbutanoyl-CoA + CO2 + NADH + H+ (R03171, EC 1.2.1.25). Catalysed by 2-oxoisovalerate dehydrogenase E1 component subunit alpha: pdhA; dihydrolipoyl dehydrogenase: lpdA.
* alpha-Isopropylmalate => (2R,3S)-3-Isopropylmalate. (2R,3S)-3-Isopropylmalate <=> alpha-Isopropylmalate (R10170, EC 4.2.1.33). Catalysed by 3-isopropylmalate/(R)-2-methylmalate dehydratase large subunit: leuC; 3-isopropylmalate/(R)-2-methylmalate dehydratase small subunit: leuD.
* (2R,3S)-3-Isopropylmalate => 4-Methyl-2-oxopentanoate. (2R,3S)-3-Isopropylmalate + NAD+ <=> 4-Methyl-2-oxopentanoate + CO2 + NADH + H+ (R10052, EC 1.1.1.85). Catalysed by 3-isopropylmalate dehydrogenase: leuB.
* 4-Methyl-2-oxopentanoate => 3-Methylbutanoyl-CoA. 4-Methyl-2-oxopentanoate + CoA + NAD+ <=> 3-Methylbutanoyl-CoA + CO2 + NADH + H+ (R01651, EC 1.2.1.25). Catalysed by 2-oxoisovalerate dehydrogenase E1 component subunit alpha: pdhA; dihydrolipoyl dehydrogenase: lpdA.
* 2-(2'-Methylthio)ethylmalic acid <=> 3-(2'-Methylthio)ethylmalic acid (R08620, EC 4.2.1.170). Catalysed by 3-isopropylmalate/(R)-2-methylmalate dehydratase large subunit: leuC.
* 2-(3'-Methylthio)propylmalic acid <=> 3-(3'-Methylthio)propylmalic acid (R08624, EC 4.2.1.170). Catalysed by 3-isopropylmalate/(R)-2-methylmalate dehydratase large subunit: leuC.
* 2-(4'-Methylthio)butylmalic acid <=> 3-(4'-Methylthio)butylmalic acid (R08628, EC 4.2.1.170). Catalysed by 3-isopropylmalate/(R)-2-methylmalate dehydratase large subunit: leuC.
* 2-(5'-Methylthio)pentylmalic acid <=> 3-(5'-Methylthio)pentylmalic acid (R08634, EC 4.2.1.170). Catalysed by 3-isopropylmalate/(R)-2-methylmalate dehydratase large subunit: leuC.
* 2-(6'-Methylthio)hexylmalic acid <=> 3-(6'-Methylthio)hexylmalic acid (R08641, EC 4.2.1.170). Catalysed by 3-isopropylmalate/(R)-2-methylmalate dehydratase large subunit: leuC.
* 2-(7'-Methylthio)heptylmalic acid <=> 3-(7'-Methylthio)heptylmalic acid (R08645, EC 4.2.1.170). Catalysed by 3-isopropylmalate/(R)-2-methylmalate dehydratase large subunit: leuC.

Modules complete in this genome
* Valine/isoleucine biosynthesis, pyruvate => valine / 2-oxobutanoate => isoleucine (M00019)
* Ornithine biosynthesis, glutamate => ornithine (M00028)
* Citrate cycle, first carbon oxidation, oxaloacetate => 2-oxoglutarate (M00010)
* Citrate cycle, second carbon oxidation, 2-oxoglutarate => oxaloacetate (M00011)
* Leucine biosynthesis, 2-oxoisovalerate => 2-oxoisocaproate (M00432)
* Pyruvate oxidation, pyruvate => acetyl-CoA (M00307)
